# Two-component system - Bacillus amyloliquefaciens DSM 7
KEGG pathway bao02020
Organism: Bacillus amyloliquefaciens DSM 7 (Prokaryotes > Bacteria > Bacilli > Bacillus)
The steps and any description are KEGG's general ones. This genome's genes are matched to them by orthology.
Class: Environmental Information Processing > Signal transduction

Interactions and regulation (reference wiring, genes placed by orthology):
  Key: -> activation, -| inhibition, => induced expression, =| repressed expression, --- binding, -+- dissociation, ..> indirect effect, -/- lost interaction, ... state change.
  Orthophosphate is linked to phoR/RBAM_032040 (relation type not given)
  phoR/RBAM_032040 -> phoP (phosphorylation)
  phoP => phoA; phoD
  cssS -> cssR (phosphorylation)
  cssR => htrA/htrB
  Oxygen is linked to resE (relation type not given)
  resE -> resD (phosphorylation)
  resD => ctaA
  walK -> walR (phosphorylation)
  walR => sacB
  Bacitracin is linked to bceS (relation type not given)
  bceS -> bceR (phosphorylation)
  bceR => bceA; bceB
  yxdK -> yxdJ (phosphorylation)
  yxdJ => yxdL; yxdM
  spaK -> spaR (phosphorylation)
  spaR => bsaP; spaK; spaR; spaF; spaE; spaG

Genes:
  phoR (BAMF_2713): two-component sensor histidine kinase [K07636; EC 2.7.13.3]
  RBAM_032040 (BAMF_3329): sensor histidine kinase RBAM_032040 [K07636; EC 2.7.13.3]
  phoP (BAMF_2714): two-component response regulator [K07658]
  phoA (BAMF_1037): Alkaline phosphatase [K01077; EC 3.1.3.1]
  phoD (BAMF_0237): PhoD [K01113; EC 3.1.3.1]
  [EC:3.1.3.1]
  pstS (BAMF_2398): phosphate ABC transporter (binding lipoprotein) [K02040]
  cssS (BAMF_3141): two-component sensor histidine kinase [K07650; EC 2.7.13.3]
  cssR (BAMF_3140): two-component response regulator [K07770]
  htrA (BAMF_1378): membrane bound serine protease Do, quality control protease (heat-shock protein) [K04771; EC 3.4.21.107]
  htrB (BAMF_3139): putative serine protease YvtA [K04771; EC 3.4.21.107]
  hag (BAMF_3377): flagellin protein [K02406]
  sigD (BAMF_1719): RNA polymerase sigma-28 factor (sigma-D) [K02405]
  motA (BAMF_1448): motility protein A; MotA component of the stator flagellum complex [K02556]
  motP (BAMF_2773): motility protein (flagellar motor rotation) [K02556]
  resE (BAMF_2210): two-component sensor histidine kinase [K07651; EC 2.7.13.3]
  resD (BAMF_2211): two-component response regulator [K07775]
  ctaA (BAMF_1561): heme-A synthase [K02259; EC 1.17.99.9]
  walK (BAMF_3858): sensory box histidine kinase WalK [K07652; EC 2.7.13.3]
  walR (BAMF_3859): Transcriptional regulatory protein WalR [K07668]
  sacB (BAMF_3880): levansucrase [K00692; EC 2.4.1.10]
  dnaA (BAMF_0001): chromosomal replication initiator protein DnaA [K02313]
  bceS (BAMF_2821): two-component sensor histidine kinase controlling resistance to antibiotics affecting the envelope [YtsA] [K11629; EC 2.7.13.3]
  bceR (BAMF_2822): two-component response regulator controlling resistance to antibiotics affecting the envelope [YtsB] [K11630]
  bceA (BAMF_2820): bacitracin ABC efflux transporter (ATP-binding protein) [K11631]
  bceB (BAMF_2819): ABC transporter (permease) [K11632]
  dltA (BAMF_3682): D-alanine:D-alanyl-carrier protein ligase [K03367; EC 6.1.1.13]
  dltB (BAMF_3683): putative D-alanine esterase for lipoteichoic acid and wall teichoic acid [K03739]
  dltC (BAMF_3684): D-alanyl carrier protein [K14188; EC 6.1.1.13]
  dltD (BAMF_3685): putative D-alanine esterase for lipoteichoic acid and wall teichoic acid synthesis [K03740]
  mprF (BAMF_0804): lysylphosphatidylglycerol synthase [K14205; EC 2.3.2.3]
  yxdK (BAMF_3777): two-component sensor histidine kinase [YxdJ] [K11633; EC 2.7.13.3]
  yxdJ (BAMF_3778): two-component response regulator YxdJ [K11634]
  yxdL (BAMF_3776): ABC transporter (ATP-binding protein); efflux of cationic peptides [K11635]
  yxdM (BAMF_3775): ABC transporter (permease); efflux of cationic peptides [K11636]
  yodJ (BAMF_2037): D-alanyl-D-alanine carboxypeptidase lipoprotein [K07260; EC 3.4.17.14]
  spaK (BAMF_3223): lantibiotic biosynthesis sensor histidine kinase, putative [K20487; EC 2.7.13.3]
  spaR (BAMF_3224): two-component response regulator SpaR [K20488]
  bsaP (BAMF_0776): subtilisin-type proteinase [K20486; EC 3.4.21.-]
  spaF (BAMF_3227): SpaF [K20490]
  spaE (BAMF_3226): SpaE [K20491]
  spaG (BAMF_3225): SpaG [K20492]
  kinA (BAMF_1475): sporulation-specific ATP-dependent protein histidine kinase [K02491; EC 2.7.13.3]
  kinB (BAMF_2945): two-component sensor histidine kinase [K07697; EC 2.7.13.3]
  kapB (BAMF_2946): factor required for KinB signal transduction and activation of the phosphorelay to sporulation [K06347]
  kinC (BAMF_1523): two-component sensor histidine kinase [K07698; EC 2.7.13.3]
